Tryptophan metabolism in an organism or community that the file does not name
Subsystem of gapfilled_cpd02229_c0 (C-CoMP-STC/GEM-mit1002), a genome-scale metabolic model of an organism or community that the file does not name. It holds 5 reactions and 3 genes.
The model file names no subsystems; reactions are grouped by the subsystem or pathway that their identifiers have in BiGG, VMH, KEGG or MetaCyc, so a group may be only a fragment of its pathway.

reaction | equation | compartment | EC | gene rule | PMID
rxn01930_c0: 3-Hydroxy-L-kynurenine hydrolase | H2O + 3-Hydroxy-L-kynurenine → L-Alanine + H+ + 3-Hydroxyanthranilate | cytosol | 3.7.1.3 | 1609 | -
rxn00728_c0: L-Kynurenine hydrolase | H2O + L-Kynurenine ⇌ L-Alanine + H+ + Anthranilate | cytosol | 3.7.1.3 | 1609 | -
rxn02222_c0: Indole-3-acetamide amidohydrolase | H2O + Indole-3-acetamide → NH3 + Indoleacetate | cytosol | 3.5.1.4 | 3639 | -
rxn00478_c0: L-tryptophan:oxygen 2,3-oxidoreductase (decyclizing) | O2 + L-Tryptophan → N-Formylkynurenine | cytosol | 1.13.11.11, 1.13.11.52 | 1122 | -
rxn02989_c0: rxn02989 | 2-Amino-3-carboxymuconate semialdehyde → H2O + Quinolinate | cytosol | - | - | -

Genes: 1609, 3639, 1122